One subsystem of S76_minglc_871_04-11-2021 (andreas-wagner-uzh/community-assembly-2022), a genome-scale metabolic model of an organism or community that the file does not name: 6 reactions.
The model file names no subsystems; reactions are grouped by the subsystem or pathway that their identifiers have in BiGG, VMH, KEGG or MetaCyc, so a group may be only a fragment of its pathway.

- 3 H2O + ahdt => 3 Phosphate + dhnpt in the cytosol. 2-Amino-4-hydroxy-6-(erythro-1,2,3-trihydroxypropyl), no gene assigned.
- dhnpt => gcald + 6-hydroxymethyl dihydropterin in the cytosol. 2-Amino-4-hydroxy-6-(D-erythro-1,2,3-trihydroxypropyl)-7,8-, no gene assigned.
- 4abz + 6-hydroxymethyl dihydropterin => H2O + dhpt in the cytosol. 2-Amino-4-hydroxy-6-hydroxymethyl-7,8-dihydropteridine:4-, no gene assigned.
- NADH + H+ + Dihydrobiopterin <=> NAD + Tetrahydrobiopterin in the cytosol. NADH:6,7-dihydropteridine oxidoreductase, no gene assigned.
- NADPH + H+ + Dihydrobiopterin <=> NADP + Tetrahydrobiopterin in the cytosol. NADPH:6,7-dihydropteridine oxidoreductase, no gene assigned.
- 4abz + 2-Amino-4-hydroxy-6-hydroxymethyl-7-8-dihydropteridinediphosphate => PPi + dhpt in the cytosol. 2-Amino-4-hydroxy-6-hydroxymethyl-7,8-dihydropteridine-, no gene assigned.

Subsystem: Folate biosynthesis